# beta-Lactam resistance - Bradyrhizobium sp. C-145
KEGG pathway braz01501
Organism: Bradyrhizobium sp. C-145 (Prokaryotes > Bacteria > Alphaproteobacteria > Bradyrhizobium)
The steps and any description are KEGG's general ones. This genome's genes are matched to them by orthology.
Class: Human Diseases > Drug resistance: antimicrobial

The beta-lactam antibiotics are the most widely used group of antibiotics, which exert their effect by interfering with the structural crosslinking of peptidoglycans in bacterial cell walls. Over the past decades, a rapid increase in the number of beta-lactam-resistant clinical isolates is observed. Bacterial resistance to beta-lactam antibiotics can be achieved by any of the following strategies: producing inactivating enzymes called beta-lactamases, altering the beta-lactam targets of penicillin-binding proteins (PBPs), reducing transport of beta-lactams into the periplasmic space via changes in porins, and using the mechanisms for exclusion of beta-lactams by way of efflux pumps. Resistance may result from intrinsic properties of organisms, through gene mutations, and through plasmid- and transposon-specified genes.

Interactions and regulation (reference wiring, genes placed by orthology)
- nagZ/LRP30_04745 [nagZ] indirectly inhibits LRP30_34585 [blaI].
- LRP30_34585 [blaI] represses expression of bla.
- LRP30_23905 [ampC]/LRP30_05750 [ampC] inhibits beta-Lactam antibiotics.
- beta-Lactam antibiotics inhibits LRP30_02485 [mrcA] group (LRP30_02485 [mrcA], LRP30_13265 [mrcA], LRP30_43590 [mrcA], LRP30_18975 [mrcA]), LRP30_35180 [ftsI] and the complex of LRP30_38735 [acrB] + LRP30_38740 [acrA] + LRP30_12995 [tolC]/LRP30_19935 [tolC]/LRP30_19860 [oprM].
- beta-Lactam antibiotics indirectly activates LRP30_02320 [ampG].
- beta-Lactam antibiotics activates LRP30_34580 [blaR1].
- LRP30_34580 [blaR1] inhibits LRP30_34585 [blaI].
- LRP30_02320 [ampG] indirectly activates nagZ/LRP30_04745 [nagZ].
- blaOXA inhibits beta-Lactam antibiotics.
- bla inhibits beta-Lactam antibiotics.
- blaBJP inhibits beta-Lactam antibiotics.

Genes
- LRP30_02320: MFS transporter [K08218]
- LRP30_04745: glycoside hydrolase family 3 protein [K01207; EC 3.2.1.52]
- nagZ (LRP30_21010): beta-N-acetylhexosaminidase [K01207; EC 3.2.1.52]
- LRP30_23905: serine hydrolase [K01467; EC 3.5.2.6]
- LRP30_05750: beta-lactamase family protein [K01467; EC 3.5.2.6]
- LRP30_34580: M56 family metallopeptidase [K02172]
- LRP30_34585: BlaI/MecI/CopY family transcriptional regulator [K02171]
- bla (LRP30_01665): class A beta-lactamase [K17836; EC 3.5.2.6]
- LRP30_38740: efflux RND transporter periplasmic adaptor subunit [K03585]
- LRP30_38735: multidrug efflux RND transporter permease subunit [K18138]
- LRP30_19860: efflux transporter outer membrane subunit [K18139]
- LRP30_12995: TolC family outer membrane protein [K12340]
- LRP30_19935: TolC family outer membrane protein [K12340]
- LRP30_02485: transglycosylase domain-containing protein [K05366; EC 2.4.99.28, 3.4.16.4]
- LRP30_13265: PBP1A family penicillin-binding protein [K05366; EC 2.4.99.28, 3.4.16.4]
- LRP30_43590: penicillin-binding protein 1A [K05366; EC 2.4.99.28, 3.4.16.4]
- LRP30_18975: penicillin-binding protein 1A [K05366; EC 2.4.99.28, 3.4.16.4]
- LRP30_35180: penicillin-binding protein 2 [K03587; EC 3.4.16.4]
- blaBJP (LRP30_28755): BJP family subclass B3 metallo-beta-lactamase [K17837; EC 3.5.2.6]
- blaOXA (LRP30_24175): class D beta-lactamase [K17838; EC 3.5.2.6]

Modules complete in this genome
- beta-Lactam resistance, Bla system (M00627)
